AGORA2 Bacillus subtilis subsp subtilis str JH642: Unassigned
Organism: Bacillus subtilis subsp subtilis str JH642
6 reactions and 4 genes.

1. Oxaloacetate Decarboxylase, EC 1.1.1.38, 1.1.1.40, 4.1.1.-, 4.1.1.3
   H+ + Oxaloacetate → CO2 + Pyruvate  (cytosol)
   Genes: JH642_RS12850
   KEGG R00219; MetaNetX MNXR102097

2. Propanoate:CoA ligase (AMP-forming) irreversible
   ATP + H+ + Propionate → Propinol adenylate + Diphosphate  (cytosol)
   Genes: JH642_RS16065

3. Propinol Adenylate:Coa Ligase (AMP-Forming) Ec:6.2.1.17 Ec:6.2.1.1
   Propinol adenylate + CoA ⇌ AMP + H+ + Propanoyl-CoA  (cytosol)
   Genes: JH642_RS16065
   MetaNetX MNXR5630

4. ATP:(R)-Glycerate 3-Phosphotransferase Ec:2.7.1.31
   ATP + D-glycerate → 3-Phospho-D-glycerate + ADP + H+  (cytosol)
   Genes: JH642_RS21550
   MetaNetX MNXR2756

5. Isocitrate:NADP+ Oxidoreductase (Decarboxylating) Ec:1.1.1.42
   Isocitrate + NADP+ ⇌ oxalatosuccinate(3-) + H+ + NADPH  (cytosol)
   Genes: JH642_RS15770
   KEGG R01899; MetaNetX MNXR105340

6. Oxalosuccinate:NADP+ Oxidoreductase (Decarboxylating) Ec:1.1.1.42
   oxalatosuccinate(3-) + H+ → 2-Oxoglutarate + CO2  (cytosol)
   Genes: JH642_RS15770
   KEGG R00268; MetaNetX MNXR105305

Genes: JH642_RS12850, JH642_RS15770, JH642_RS16065, JH642_RS21550